capsaicin biosynthesis in an organism or community that the file does not name
Subsystem of 376_genome (pavan-kumar-s/community_modelling), a genome-scale metabolic model of an organism or community that the file does not name. It holds 35 reactions and 2 genes.

1. Butanoate:CoA ligase (AMP-forming) (rxn00873_c0), EC 6.2.1.3
   ATP + CoA + Butyrate → H+ + AMP + PPi + Butyryl-CoA  (cytosol)
   Genes: NODE_8_175658_177307
   KEGG R01176; MetaNetX MNXR106852

2. Palmitate:CoA ligase (AMP-forming) (rxn00947_c0), EC 6.2.1.3
   ATP + CoA + Palmitate → H+ + AMP + PPi + Palmitoyl-CoA  (cytosol)
   Genes: NODE_8_175658_177307
   KEGG R01280; MetaNetX MNXR99153

3. S-Adenosyl-L-methionine:caffeoyl-CoA 3-O-methyltransferase (rxn01426_c0), EC 2.1.1.104
   S-Adenosyl-L-methionine + Caffeoyl-CoA ⇌ H+ + S-Adenosyl-homocysteine + Feruloyl-CoA  (cytosol)
   Genes: NODE_1_30919_30299
   KEGG R01942; MetaNetX MNXR107243

4. S-adenosyl-L-methionine:caffeoyl-CoA 3-O-methyltransferase (rxn04432_c0), EC 2.1.1.104
   S-Adenosyl-L-methionine + 5-Hydroxyferuloyl-CoA ⇌ 2 H+ + S-Adenosyl-homocysteine + Sinapoyl-CoA  (cytosol)
   Genes: NODE_1_30919_30299
   KEGG R06578; MetaNetX MNXR110365

5. FACOAL140(ISO) (rxn05247_c0), EC 6.2.1.3
   ATP + CoA + fa1 → AMP + PPi + fa1coa  (cytosol)
   Genes: NODE_8_175658_177307

6. FACOAL150(anteiso) (rxn05248_c0), EC 6.2.1.3
   ATP + CoA + fa4 → AMP + PPi + fa4coa  (cytosol)
   Genes: NODE_8_175658_177307

7. FACOAL150(ISO) (rxn05249_c0), EC 6.2.1.3
   ATP + CoA + fa3 → AMP + PPi + fa3coa  (cytosol)
   Genes: NODE_8_175658_177307

8. FACOAL160(ISO) (rxn05250_c0), EC 6.2.1.3
   ATP + CoA + fa6 → AMP + PPi + fa6coa  (cytosol)
   Genes: NODE_8_175658_177307

9. FACOAL170(anteiso) (rxn05251_c0), EC 6.2.1.3
   ATP + CoA + fa12 → AMP + PPi + fa12coa  (cytosol)
   Genes: NODE_8_175658_177307

10. FACOAL170(ISO) (rxn05252_c0), EC 6.2.1.3
   ATP + CoA + fa11 → AMP + PPi + fa11coa  (cytosol)
   Genes: NODE_8_175658_177307

11. acyl-coenzyme A ligase (rxn05736_c0), EC 6.2.1.3
   ATP + CoA + Myristic acid → H+ + AMP + PPi + Myristoyl-CoA  (cytosol)
   Genes: NODE_8_175658_177307

12. fatty-acid-CoA ligase (decanoate transport via vectoral Co-A coupling) (rxn08448_c0), EC 6.2.1.3
   ATP [cytosol] + CoA [cytosol] + H+ [extracellular space] + Decanoate [extracellular space] → 2 H+ [cytosol] + AMP [cytosol] + PPi [cytosol] + Decanoyl-CoA [cytosol]
   Genes: NODE_8_175658_177307

13. fatty-acid-CoA ligase (dodecanoate transport via vectoral Co-A coupling) (rxn08449_c0), EC 6.2.1.3
   ATP [cytosol] + CoA [cytosol] + H+ [extracellular space] + ddca [extracellular space] → 2 H+ [cytosol] + AMP [cytosol] + PPi [cytosol] + Lauroyl-CoA [cytosol]
   Genes: NODE_8_175658_177307

14. fatty-acid-CoA ligase (tetradecanoate transport via vectoral Co-A coupling) (rxn08450_c0), EC 6.2.1.3
   ATP [cytosol] + CoA [cytosol] + H+ [extracellular space] + Myristic acid [extracellular space] → 2 H+ [cytosol] + AMP [cytosol] + PPi [cytosol] + Myristoyl-CoA [cytosol]
   Genes: NODE_8_175658_177307

15. fatty-acid-CoA ligase (tetradecenoate transport via vectoral Co-A coupling) (rxn08451_c0), EC 6.2.1.3
   ATP [cytosol] + CoA [cytosol] + H+ [extracellular space] + tetradecenoate [extracellular space] → H+ [cytosol] + AMP [cytosol] + PPi [cytosol] + Tetradecenoyl-CoA [cytosol]
   Genes: NODE_8_175658_177307

16. fatty-acid-CoA ligase (hexadecanoate transport via vectoral Co-A coupling) (rxn08452_c0), EC 6.2.1.3
   ATP [cytosol] + CoA [cytosol] + H+ [extracellular space] + Palmitate [extracellular space] → 2 H+ [cytosol] + AMP [cytosol] + PPi [cytosol] + Palmitoyl-CoA [cytosol]
   Genes: NODE_8_175658_177307

17. fatty-acid-CoA ligase (hexadecenoate transport via vectoral Co-A coupling) (rxn08453_c0), EC 6.2.1.3
   ATP [cytosol] + CoA [cytosol] + H+ [extracellular space] + hexadecenoate [extracellular space] → H+ [cytosol] + AMP [cytosol] + PPi [cytosol] + Hexadecenoyl-CoA [cytosol]
   Genes: NODE_8_175658_177307

18. fatty-acid-CoA ligase (octadecanoate transport via vectoral Co-A coupling) (rxn08454_c0), EC 6.2.1.3
   ATP [cytosol] + CoA [cytosol] + H+ [extracellular space] + ocdca [extracellular space] → 2 H+ [cytosol] + AMP [cytosol] + PPi [cytosol] + strcoa [cytosol]
   Genes: NODE_8_175658_177307

19. fatty-acid-CoA ligase (octadecenoate transport via vectoral Co-A coupling) (rxn08455_c0), EC 6.2.1.3
   ATP [cytosol] + CoA [cytosol] + H+ [extracellular space] + octadecenoate [extracellular space] → H+ [cytosol] + AMP [cytosol] + PPi [cytosol] + Octadecenoyl-CoA [cytosol]
   Genes: NODE_8_175658_177307

20. fatty-acid-CoA ligase (hexanoate transport via vectoral Co-A coupling) (rxn08456_c0), EC 6.2.1.3
   ATP [cytosol] + CoA [cytosol] + H+ [extracellular space] + Hexanoate [extracellular space] → 2 H+ [cytosol] + AMP [cytosol] + PPi [cytosol] + Hexanoyl-CoA [cytosol]
   Genes: NODE_8_175658_177307

21. fatty-acid-CoA ligase (octanoate transport via vectoral Co-A coupling) (rxn08457_c0), EC 6.2.1.3
   ATP [cytosol] + CoA [cytosol] + H+ [extracellular space] + octanoate [extracellular space] → 2 H+ [cytosol] + AMP [cytosol] + PPi [cytosol] + Octanoyl-CoA [cytosol]
   Genes: NODE_8_175658_177307

22. octanoyl-CoA ligase (rxn09444_c0), EC 6.2.1.3
   ATP + CoA + octanoate → H+ + AMP + PPi + Octanoyl-CoA  (cytosol)
   Genes: NODE_8_175658_177307
   MetaNetX MNXR99205

23. fatty-acid--CoA ligase (octadecynoate) (rxn09447_c0), EC 6.2.1.3
   ATP + CoA + octadecynoate → AMP + PPi + Octadecynoyl-CoA  (cytosol)
   Genes: NODE_8_175658_177307

24. acyl-coenzyme A ligase (rxn09449_c0), EC 6.2.1.3
   ATP + CoA + ocdca → H+ + AMP + PPi + strcoa  (cytosol)
   Genes: NODE_8_175658_177307
   MetaNetX MNXR99164

25. acyl-coenzyme A ligase (rxn09452_c0), EC 6.2.1.3
   ATP + CoA + ddca → H+ + AMP + PPi + Lauroyl-CoA  (cytosol)
   Genes: NODE_8_175658_177307
   MetaNetX MNXR120051

26. fatty-acid--CoA ligase (decanoate), peroxisomal (rxn09453_c0), EC 6.2.1.3
   ATP + CoA + Decanoate → H+ + AMP + PPi + Decanoyl-CoA  (cytosol)
   Genes: NODE_8_175658_177307
   MetaNetX MNXR118203

27. fatty-acid--CoA ligase (Iso-C16:1) (rxn10019_c0), EC 6.2.1.3
   ATP + CoA + Fatty acid (Iso-C16:1) ⇌ H+ + AMP + PPi + Iso-C16:1 CoA  (cytosol)
   Genes: NODE_8_175658_177307

28. fatty-acid--CoA ligase (anteiso-C17:1) (rxn10020_c0), EC 6.2.1.3
   ATP + CoA + Fatty acid (Anteiso-C17:1) ⇌ H+ + AMP + PPi + Anteiso-C17:1 CoA  (cytosol)
   Genes: NODE_8_175658_177307

29. fatty-acid--CoA ligase (Iso-C17:1) (rxn10021_c0), EC 6.2.1.3
   ATP + CoA + Fatty acid (Iso-C17:1) ⇌ H+ + AMP + PPi + Iso-C17:1 CoA  (cytosol)
   Genes: NODE_8_175658_177307

30. fatty-acid--CoA ligase (Iso-C14:0) (rxn10404_c0), EC 6.2.1.3
   ATP + CoA + fa1 → AMP + PPi + Iso-C14:0 CoA  (cytosol)
   Genes: NODE_8_175658_177307

31. fatty-acid--CoA ligase (anteiso-C15:0) (rxn10405_c0), EC 6.2.1.3
   ATP + CoA + fa4 → AMP + PPi + Anteiso-C15:0 CoA  (cytosol)
   Genes: NODE_8_175658_177307

32. fatty-acid--CoA ligase (Iso-C15:0) (rxn10406_c0), EC 6.2.1.3
   ATP + CoA + fa3 → AMP + PPi + Iso-C15:0 CoA  (cytosol)
   Genes: NODE_8_175658_177307

33. fatty-acid--CoA ligase (Iso-C16:0) (rxn10407_c0), EC 6.2.1.3
   ATP + CoA + fa6 → AMP + PPi + Iso-C16:0 CoA  (cytosol)
   Genes: NODE_8_175658_177307

34. fatty-acid--CoA ligase (Iso-C17:0) (rxn10409_c0), EC 6.2.1.3
   ATP + CoA + fa11 → AMP + PPi + Iso-C17:0 CoA  (cytosol)
   Genes: NODE_8_175658_177307

35. acyl coa transferase (c18:1(c9)) (rxn12282_c0), EC 6.2.1.3
   ATP + CoA + Oleate → H+ + AMP + PPi + cis-octadec-9-enoyl-coa  (cytosol)
   Genes: NODE_8_175658_177307
   MetaNetX MNXR122919

Genes: NODE_8_175658_177307, NODE_1_30919_30299